EMBL GEMs Paludibacter jiangxiensis NM7: Cysteine Metabolism
Organism: Paludibacter jiangxiensis NM7
9 reactions and 14 genes.
The model file names no subsystems; reactions are grouped by the subsystem or pathway that their identifiers have in BiGG, VMH, KEGG or MetaCyc, so a group may be only a fragment of its pathway.

reaction | equation | compartment | EC | gene rule | PMID
AMPTASECG: Alanyl aminopeptidase (cys-gly) | Cys-Gly + H2O => L-Cysteine + Glycine | cytosol | 3.4.13.18 | WP_068701916.1 | -
CYSDS: Cysteine Desulfhydrase | L-Cysteine + H2O => Hydrogen sulfide + Ammonium + Pyruvate | cytosol | 4.4.1.8 | WP_068705147.1 or WP_068705915.1 | -
CYSS: Cysteine synthase | O-Acetyl-L-serine + Hydrogen sulfide => Acetate + L-Cysteine + H+ | cytosol | 2.5.1.65 | WP_068703909.1 or WP_068703911.1 | -
CYSTA: Cysteine transaminase | 2-Oxoglutarate + L-Cysteine <=> L-Glutamate + Mercaptopyruvate | cytosol | 2.6.1.3 | WP_068706288.1 | -
SADT2: Sulfate adenyltransferase | ATP + GTP + H2O + Sulfate => Adenosine 5'-phosphosulfate + GDP + Phosphate + Diphosphate | cytosol | 2.7.7.4 | WP_068704416.1 | -
ADSK: Adenylyl-sulfate kinase | Adenosine 5'-phosphosulfate + ATP => ADP + H+ + 3'-Phosphoadenylyl sulfate | cytosol | 2.7.1.25 | WP_068705423.1 | -
PAPSR: Phosphoadenylyl-sulfate reductase (thioredoxin) | 3'-Phosphoadenylyl sulfate + Reduced thioredoxin => 2 H+ + Adenosine 3',5'-bisphosphate + Sulfite + Oxidized thioredoxin | cytosol | 1.8.4.8 | WP_068701286.1 or WP_068703196.1 or WP_068703704.1 or WP_084252233.1 | -
BPNT: 3',5'-bisphosphate nucleotidase | H2O + Adenosine 3',5'-bisphosphate => AMP + Phosphate | cytosol | 3.1.3.7 | WP_068706043.1 | -
SERAT: Serine O-acetyltransferase | Acetyl-CoA + L-Serine <=> O-Acetyl-L-serine + CoA | cytosol | 2.3.1.30 | WP_068704764.1 | -

Genes: WP_068705423.1, WP_068701916.1, WP_068706043.1, WP_068705147.1, WP_068705915.1, WP_068703909.1, WP_068703911.1, WP_068706288.1, WP_068701286.1, WP_068703196.1, WP_068703704.1, WP_084252233.1, WP_068704416.1, WP_068704764.1